One subsystem of Path2Models BMID000000141822, a genome-scale metabolic model of Delftia acidovorans (strain DSM 14801 / SPH-1): 43 reactions and 114 genes.
The model assigns no subsystems; reactions are grouped by the KEGG pathway of their KEGG reaction, so a group may be only a fragment of its pathway. Arrows are two-way because the pipeline did not curate directions.

- H2O + cis-aconitate(3-) <-> isocitrate(3-) in the intracellular. isocitrate hydro-lyase (cis-aconitate-forming) (EC 4.2.1.3), encoded by acnB or DACI_RS12205 or acnD or DACI_RS22915 or acnD. KEGG R01900.
- isocitrate(3-) <-> succinate(2-) + glyoxylate in the intracellular. isocitrate glyoxylate-lyase (succinate-forming) (EC 4.1.3.1), encoded by aceA. KEGG R00479.
- L-serine + glyoxylate <-> glycine + 3-hydroxypyruvate in the intracellular. L-Serine:glyoxylate aminotransferase (EC 2.6.1.45), encoded by DACI_RS15325 or glyA or glyA or glyA or MetaCyc_GHK3_3100_MONOMER. KEGG R00588.
- (6R)-5,10-methylenetetrahydrofolate + H2O + glycine <-> L-serine + (6S)-5,6,7,8-tetrahydrofolate in the intracellular. 5,10-Methylenetetrahydrofolate:glycine hydroxymethyltransferase (EC 2.1.2.1), encoded by glyA or glyA or glyA or gcvT or MetaCyc_GHK3_5818_MONOMER or MetaCyc_GHK3_3754_MONOMER or MetaCyc_GHK3_3759_MONOMER or MetaCyc_GHK3_5030_MONOMER. KEGG R00945.
- H2O + 10-formyltetrahydrofolate(2-) <-> H(+) + formate + (6S)-5,6,7,8-tetrahydrofolate in the intracellular. 10-Formyltetrahydrofolate amidohydrolase (EC 3.5.1.10), encoded by purU or MetaCyc_GHK3_1100_MONOMER. KEGG R00944.
- formate + L-glutamate <-> N-formyl-L-glutamate(2-) + H2O in the intracellular. N-Formyl-L-glutamate amidohydrolase (EC 3.5.1.68), encoded by hutG or DACI_RS27680 or MetaCyc_GHK3_156_MONOMER or MetaCyc_GHK3_898_MONOMER or MetaCyc_GHK3_5553_MONOMER. KEGG R00525.
- H(+) + L-kynurenine zwitterion + formate <-> N-formyl-L-kynurenine zwitterion + H2O in the intracellular. N-Formyl-L-kynurenine amidohydrolase (EC 3.5.1.9), encoded by kynB or DACI_RS22600. KEGG R01959.
- formamide + H2O <-> NH4(+) + formate in the intracellular. Formamide amidohydrolase (EC 3.5.1.49), encoded by fmdA or fmdA or MetaCyc_GHK3_5037_MONOMER or MetaCyc_GHK3_179_MONOMER or MetaCyc_GHK3_225_MONOMER. KEGG R00524.
- formate + NAD(+) <-> NADH(2-) + CO(2) in the intracellular. Formate:NAD+ oxidoreductase (EC 1.2.1.2), encoded by fdhF or DACI_RS09270 or DACI_RS17590 or fdxH or fdnG or Daci_3491 or MetaCyc_GHK3_1882_MONOMER or MetaCyc_GHK3_1883_MONOMER or MetaCyc_GHK3_3537_MONOMER or MetaCyc_GHK3_3538_MONOMER or MetaCyc_GHK3_3539_MONOMER. KEGG R00519.
- H(+) + 2 glyoxylate <-> CO(2) + 2-hydroxy-3-oxopropanoate in the intracellular. glyoxylate carboxy-lyase (dimerizing; tartronate-semialdehyde-forming) (EC 4.1.1.47), encoded by gcl or MetaCyc_GHK3_2143_MONOMER. KEGG R00013.
- 3-hydroxypyruvate <-> 2-hydroxy-3-oxopropanoate in the intracellular. hydroxypyruvate aldose-ketose-isomerase (EC 5.3.1.22), encoded by hyi or otnI or MetaCyc_GHK3_2144_MONOMER or MetaCyc_GHK3_2849_MONOMER. KEGG R01394.
- H(+) + NADH(2-) + 2-hydroxy-3-oxopropanoate <-> D-glycerate + NAD(+) in the intracellular. (R)-Glycerate:NAD+ oxidoreductase (EC 1.1.1.-, 1.1.1.60), encoded by glxR. KEGG R01745.
- H(+) + NADH(2-) + 3-hydroxypyruvate <-> D-glycerate + NAD(+) in the intracellular. D-Glycerate:NAD+ 2-oxidoreductase (EC 1.1.1.26, 1.1.1.29, 1.1.1.79, 1.1.1.81), encoded by DACI_RS07110 or DACI_RS10585 or DACI_RS28500 or DACI_RS30150. KEGG R01388.
- H(+) + 3-hydroxypyruvate + NADPH <-> D-glycerate + NADP(+) in the intracellular. D-Glycerate:NADP+ 2-oxidoreductase (EC 1.1.1.79, 1.1.1.81, 1.1.1.92), encoded by DACI_RS07110 or DACI_RS10585 or DACI_RS28500 or DACI_RS30150 or MetaCyc_GHK3_2141_MONOMER. KEGG R01392.
- H(+) + 2-hydroxy-3-oxopropanoate + NADPH <-> D-glycerate + NADP(+) in the intracellular. (R)-Glycerate:NADP+ oxidoreductase (EC 1.1.1.60), encoded by glxR or MetaCyc_GHK3_2145_MONOMER. KEGG R01747.
- H(+) + 3-phospho-D-glycerate + ADP <-> D-glycerate + ATP in the intracellular. ATP:(R)-glycerate 3-phosphotransferase (EC 2.7.1.31), encoded by MetaCyc_GHK3_2141_MONOMER. KEGG R01514.
- H(+) + NADPH + glyoxylate <-> glycolate + NADP(+) in the intracellular. glycolate:NADP+ oxidoreductase (EC 1.1.1.26, 1.1.1.79), encoded by DACI_RS07110 or DACI_RS28500 or DACI_RS30150 or glcE or glcF or DACI_RS05495 or DACI_RS23250. KEGG R00465.
- hydrogen peroxide + glyoxylate <-> glycolate + dioxygen in the intracellular. Glycolate:oxygen 2-oxidoreductase (EC 1.1.3.-, 1.1.3.15), encoded by glcE or glcF or DACI_RS05495 or DACI_RS23250 or DACI_RS07110 or DACI_RS28500 or DACI_RS30150. KEGG R00475.
- H2O + glycolaldehyde + NAD(+) <-> 2 H(+) + NADH(2-) + glycolate in the intracellular. glycolaldehyde:NAD+ oxidoreductase (EC 1.2.1.21), encoded by aldA. KEGG R01333.
- H2O + 2-phosphonatoglycolate(3-) <-> glycolate + phosphate in the intracellular. 2-Phosphoglycolate phosphohydrolase (EC 3.1.3.18), encoded by DACI_RS03790 or DACI_RS23765 or DACI_RS26685 or MetaCyc_GHK3_761_MONOMER or MetaCyc_GHK3_4772_MONOMER. KEGG R01334.
- H(+) + NADH(2-) + glyoxylate <-> glycolate + NAD(+) in the intracellular. Glycolate:NAD+ oxidoreductase (EC 1.1.1.26, 1.1.1.29, 1.1.1.79), encoded by glcE or glcF or DACI_RS05495 or DACI_RS07110 or DACI_RS23250 or DACI_RS28500 or DACI_RS30150. KEGG R00717.
- AH2 + glyoxylate <-> glycolate + an oxidized electron acceptor in the intracellular. glycolate:acceptor 2-oxidoreductase (EC 1.1.99.14), encoded by glcE or glcF or DACI_RS05495 or DACI_RS07110 or DACI_RS23250 or DACI_RS28500 or DACI_RS30150 or MetaCyc_GHK3_306_MONOMER. KEGG R00476.
- H(+) + NADH(2-) + oxaloacetate <-> NAD(+) + (S)-malate in the intracellular. (S)-malate:NAD+ oxidoreductase (EC 1.1.1.299, 1.1.1.37, 1.1.1.38), encoded by DACI_RS12140 or MetaCyc_GHK3_2456_MONOMER or MetaCyc_GHK3_3056_MONOMER. KEGG R00342.
- H2O + acetyl-CoA(4-) + glyoxylate <-> H(+) + CoA + (S)-malate in the intracellular. acetyl-CoA:glyoxylate C-acetyltransferase (thioester-hydrolysing, carboxymethyl-forming) (EC 2.3.3.9, 4.1.3.2), encoded by DACI_RS03395 or MetaCyc_GHK3_682_MONOMER. KEGG R00472.
- CoA + ATP + (S)-malate <-> (S)-malyl-CoA + ADP + phosphate in the intracellular. (S)-Malate:CoA ligase (ADP-forming) (EC 6.2.1.9), encoded by MetaCyc_GHK3_887_MONOMER. KEGG R01256.
- acetyl-CoA(4-) + glyoxylate <-> (S)-malyl-CoA in the intracellular. (3S)-3-carboxy-3-hydroxypropanoyl-CoA glyoxylate-lyase (acetyl-CoA-forming) (EC 4.1.3.24), no gene assigned. KEGG R00473.
- H(+) + NADH(2-) + 2-hydroxy-3-oxosuccinate(2-) <-> (2R,3S)-tartrate + NAD(+) in the intracellular. meso-tartrate:NAD+ oxidoreductase (EC 1.1.1.93, 1.3.1.7), encoded by DACI_RS10575 or DACI_RS11800. KEGG R02544, R02545.
- H(+) + NADH(2-) + 2-hydroxy-3-oxosuccinate(2-) <-> NAD(+) + L-tartrate in the intracellular. R06180 (EC 1.1.1.93), encoded by DACI_RS10575 or DACI_RS11800. KEGG R06180.
- glycine + (6S)-5,6,7,8-tetrahydrofolate + NAD(+) <-> NADH(2-) + CO(2) + NH4(+) + (6R)-5,10-methylenetetrahydrofolate in the intracellular. glycine synthase (EC 1.4.4.2, 1.8.1.4, 2.1.2.10), encoded by gcvH or gcvT or MetaCyc_GHK3_4380_MONOMER. KEGG R01221.
- H(+) + CO(2) + ferrocytochrome b1 <-> formate + ferricytochrome b1 in the intracellular. Formate:ferricytochrome-b1 oxidoreductase (EC 1.2.2.1), encoded by MetaCyc_GHK3_1882_MONOMER or MetaCyc_GHK3_3537_MONOMER or MetaCyc_GHK3_3538_MONOMER. KEGG R03146.
- H(+) + L-glutamine zwitterion + ADP + phosphate <-> NH4(+) + ATP + L-glutamate in the intracellular. L-Glutamate:ammonia ligase (ADP-forming) (EC 6.3.1.2), encoded by glnA or DACI_RS02865 or MetaCyc_GHK3_5077_MONOMER. KEGG R00253.
- 2-oxoglutarate + glycine <-> glyoxylate + L-glutamate in the intracellular. Glycine:2-oxoglutarate aminotransferase (EC 2.6.1.4, 2.6.1.44), encoded by DACI_RS15325. KEGG R00372.
- 2 H(+) + 2 reduced ferredoxin + 2-oxoglutarate + L-glutamine zwitterion <-> 2 oxidized ferredoxin + 2 L-glutamate in the intracellular. L-glutamate:ferredoxin oxidoreductase (transaminating) (EC 1.4.7.1), encoded by MetaCyc_GHK3_2902_MONOMER or MetaCyc_GHK3_3121_MONOMER or MetaCyc_GHK3_5641_MONOMER or MetaCyc_GHK3_5642_MONOMER. KEGG R00021.
- pyruvate + glyoxylate <-> 4-hydroxy-2-oxoglutarate(2-) in the intracellular. 4-hydroxy-2-oxoglutarate glyoxylate-lyase (pyruvate-forming) (EC 4.1.1.3, 4.1.2.14, 4.1.3.16), encoded by DACI_RS18925. KEGG R00470.
- 2 H(+) + 3-phospho-D-glycerate + 2-phosphonatoglycolate(3-) <-> D-ribulose 1,5-bisphosphate(4-) + dioxygen in the intracellular. D-Ribulose 1,5-bisphosphate oxygenase (EC 4.1.1.-, 4.1.1.39), encoded by DACI_RS28535 or DACI_RS01865 or DACI_RS08925 or DACI_RS26910. KEGG R03140.
- 2 H2O + dioxygen <-> 2 hydrogen peroxide in the intracellular. hydrogen-peroxide:hydrogen-peroxide oxidoreductase (EC 1.11.1.21, 1.11.1.6), encoded by DACI_RS21525 or DACI_RS21885 or MetaCyc_GHK3_4320_MONOMER or MetaCyc_GHK3_4394_MONOMER. KEGG R00009.
- H(+) + acetoacetyl-CoA(4-) + NADPH <-> (R)-3-hydroxybutanoyl-CoA(4-) + NADP(+) in the intracellular. (R)-3-Hydroxybutanoyl-CoA:NADP+ oxidoreductase (EC 1.1.1.36), encoded by phbB. KEGG R01977.
- H2O + crotonoyl-CoA(4-) <-> (R)-3-hydroxybutanoyl-CoA(4-) in the intracellular. (3R)-3-Hydroxybutanoyl-CoA hydro-lyase (EC 1.1.1.36, 4.2.1.55), no gene assigned. KEGG R03027.
- H2O + cis-aconitate(3-) <-> citrate in the intracellular. citrate hydro-lyase (cis-aconitate-forming) (EC 4.2.1.3, 4.2.1.4), encoded by acnB or DACI_RS12205 or acnD or DACI_RS22915 or acnD or MetaCyc_GHK3_2460_MONOMER or MetaCyc_GHK3_2468_MONOMER or MetaCyc_GHK3_3635_MONOMER or MetaCyc_GHK3_4607_MONOMER or MetaCyc_GHK3_5945_MONOMER. KEGG R01325.
- H2O + acetyl-CoA(4-) + oxaloacetate <-> H(+) + CoA + citrate in the intracellular. acetyl-CoA:oxaloacetate C-acetyltransferase (thioester-hydrolysing) (EC 2.3.3.1, 2.3.3.3, 4.1.3.7), encoded by DACI_RS04075 or DACI_RS12105 or DACI_RS24795 or DACI_RS01015 or DACI_RS12150 or DACI_RS17705 or MetaCyc_GHK3_817_MONOMER or MetaCyc_GHK3_4979_MONOMER or MetaCyc_GHK3_2449_MONOMER. KEGG R00351.
- CoA + acetoacetyl-CoA(4-) <-> 2 acetyl-CoA(4-) in the intracellular. Acetyl-CoA:acetyl-CoA C-acetyltransferase (EC 2.3.1.16, 2.3.1.9), encoded by DACI_RS00125 or DACI_RS00965 or DACI_RS03545 or DACI_RS07045 or DACI_RS16690 or DACI_RS18155 or DACI_RS23155 or DACI_RS24325 or DACI_RS30245. KEGG R00238.
- succinyl-CoA(5-) <-> (R)-methylmalonyl-CoA(5-) in the intracellular. (R)-Methylmalonyl-CoA CoA-carbonylmutase (EC 5.4.99.2), encoded by scpA. KEGG R00833.
- H(+) + (S)-methylmalonyl-CoA(5-) + ADP + phosphate <-> ATP + bicarbonate + propionyl-CoA(4-) in the intracellular. Propanoyl-CoA:carbon-dioxide ligase (ADP-forming) (EC 6.4.1.3), encoded by DACI_RS18870 or accC. KEGG R01859.

Genes: acnB, DACI_RS12205, acnD, DACI_RS22915, MetaCyc_GHK3_2460_MONOMER, MetaCyc_GHK3_2468_MONOMER, MetaCyc_GHK3_3635_MONOMER, MetaCyc_GHK3_4607_MONOMER, MetaCyc_GHK3_5945_MONOMER, DACI_RS04075, DACI_RS12105, DACI_RS24795, DACI_RS01015, DACI_RS12150, DACI_RS17705, MetaCyc_GHK3_817_MONOMER, MetaCyc_GHK3_4979_MONOMER, MetaCyc_GHK3_2449_MONOMER, DACI_RS12140, MetaCyc_GHK3_2456_MONOMER, MetaCyc_GHK3_3056_MONOMER, DACI_RS00125, DACI_RS00965, DACI_RS03545, DACI_RS07045, DACI_RS16690, DACI_RS18155, DACI_RS23155, DACI_RS24325, DACI_RS30245, glnA, DACI_RS02865, MetaCyc_GHK3_5077_MONOMER, DACI_RS15325, glyA, MetaCyc_GHK3_3100_MONOMER, gcvT, MetaCyc_GHK3_5818_MONOMER, MetaCyc_GHK3_3754_MONOMER, MetaCyc_GHK3_3759_MONOMER, MetaCyc_GHK3_5030_MONOMER, DACI_RS07110, DACI_RS10585, DACI_RS28500, DACI_RS30150, MetaCyc_GHK3_2141_MONOMER, scpA, DACI_RS18870, accC, hutG, DACI_RS27680, MetaCyc_GHK3_156_MONOMER, MetaCyc_GHK3_898_MONOMER, MetaCyc_GHK3_5553_MONOMER, kynB, DACI_RS22600, DACI_RS03395, MetaCyc_GHK3_682_MONOMER, hyi, otnI, MetaCyc_GHK3_2144_MONOMER, MetaCyc_GHK3_2849_MONOMER, DACI_RS18925, aceA, fmdA, MetaCyc_GHK3_5037_MONOMER, MetaCyc_GHK3_179_MONOMER, MetaCyc_GHK3_225_MONOMER, purU, MetaCyc_GHK3_1100_MONOMER, glcE, glcF, DACI_RS05495, DACI_RS23250, fdhF, DACI_RS09270, DACI_RS17590, fdxH, fdnG, Daci_3491, MetaCyc_GHK3_1882_MONOMER, MetaCyc_GHK3_1883_MONOMER, MetaCyc_GHK3_3537_MONOMER, MetaCyc_GHK3_3538_MONOMER, MetaCyc_GHK3_3539_MONOMER, aldA, glxR, MetaCyc_GHK3_2145_MONOMER, gcl, MetaCyc_GHK3_2143_MONOMER, DACI_RS10575, DACI_RS11800, DACI_RS28535, DACI_RS01865, DACI_RS08925, DACI_RS26910, DACI_RS03790, DACI_RS23765, DACI_RS26685, MetaCyc_GHK3_761_MONOMER, MetaCyc_GHK3_4772_MONOMER, phbB, gcvH, MetaCyc_GHK3_4380_MONOMER, DACI_RS21525, DACI_RS21885, MetaCyc_GHK3_4320_MONOMER, MetaCyc_GHK3_4394_MONOMER, MetaCyc_GHK3_306_MONOMER, MetaCyc_GHK3_887_MONOMER, MetaCyc_GHK3_2902_MONOMER, MetaCyc_GHK3_3121_MONOMER, MetaCyc_GHK3_5641_MONOMER, MetaCyc_GHK3_5642_MONOMER

Subsystem: Glyoxylate and dicarboxylate metabolism